# beta-Lactam resistance - Burkholderia thailandensis H0587
KEGG pathway btz01501
Organism: Burkholderia thailandensis H0587 (Prokaryotes > Bacteria > Betaproteobacteria > Burkholderia)
The steps and any description are KEGG's general ones. This genome's genes are matched to them by orthology.
Class: Human Diseases > Drug resistance: antimicrobial

Interactions and regulation (reference wiring, genes placed by orthology):
Key: -> activation, -| inhibition, => induced expression, =| repressed expression, --- binding, -+- dissociation, ..> indirect effect, -/- lost interaction, ... state change.
BTL_4623 [ompU] -> beta-Lactam antibiotics
beta-Lactam antibiotics -> BTL_219 [ampG] (indirect effect)
BTL_219 [ampG] -> BTL_1428 [nagZ]/BTL_2337 [nagZ] (indirect effect)
BTL_5485 [ampC] -| beta-Lactam antibiotics

Genes:
BTL_4623: gram-negative porin family protein [K08720]
BTL_219: major Facilitator Superfamily protein [K08218]
BTL_1428: glycosyl hydrolase family 3 N terminal domain protein [K01207; EC 3.2.1.52]
BTL_2337: glycosyl hydrolase family 3 C-terminal domain protein [K01207; EC 3.2.1.52]
BTL_5485: putative beta-lactamase [K01467; EC 3.5.2.6]
